One subsystem of EMBL GEMs Bacteroides thetaiotaomicron VPI 5482, a genome-scale metabolic model of Bacteroides thetaiotaomicron VPI 5482: 90 reactions and 97 genes.
The model file names no subsystems; reactions are grouped by the subsystem or pathway that their identifiers have in BiGG, VMH, KEGG or MetaCyc, so a group may be only a fragment of its pathway.

1. S-Propane-1,2-diol facilitated transport
   (S)-Propane-1,2-diol [extracellular space] <-> (S)-Propane-1,2-diol [cytosol]

2. Lacaldehyde reductase (S-propane-1,2-diol forming), EC 1.1.1.77
   H+ + L-Lactaldehyde + NADH <-> (S)-Propane-1,2-diol + NAD+  (cytosol)
   Genes: NP_809448.1 or NP_812678.1

3. 5-dehydro-D-gluconate reductase, EC 1.1.1.69
   5-Dehydro-D-gluconate + H+ + NADPH <-> D-Gluconate + NADP+  (cytosol)
   Genes: NP_812144.1

4. Arabinose-5-phosphate isomerase, EC 5.3.1.13
   D-Ribulose 5-phosphate <-> D-Arabinose 5-phosphate  (cytosol)
   Genes: NP_812218.1

5. Alpha-amylase
   1,4-alpha-D-glucan -> Maltohexaose  (cytosol)
   Genes: NP_813601.1

6. Amylomaltase (maltohexaose), EC 2.4.1.25
   Maltose + Maltohexaose -> D-Glucose + Maltoheptaose  (cytosol)
   Genes: NP_811059.1

7. Xylose isomerase, EC 5.3.1.5
   D-Glucose <-> D-Fructose  (cytosol)
   Genes: NP_809706.1

8. Hexokinase (D-fructose:ATP), EC 2.7.1.4
   ATP + D-Fructose -> ADP + D-Fructose 6-phosphate + H+  (cytosol)
   Genes: NP_810670.1 or NP_811343.1 or NP_812217.1 or NP_812488.1

9. D-fructose 6-phosphate phosphatase
   D-Fructose 6-phosphate + H2O -> D-Fructose + Phosphate  (cytosol)
   Genes: NP_812264.1

10. Mannose-6-phosphate isomerase, EC 5.3.1.8
   D-Mannose 6-phosphate <-> D-Fructose 6-phosphate  (cytosol)
   Genes: NP_809286.1 or NP_809389.1 or NP_809471.1 or NP_811061.1

11. Maltodextrin glucosidase (maltoheptaose), EC 3.2.1.20
   H2O + Maltoheptaose -> D-Glucose + Maltohexaose  (cytosol)
   Genes: NP_811998.1 or NP_812609.1 or NP_812615.1

12. Maltodextrin glucosidase (maltohexaose), EC 3.2.1.20
   H2O + Maltohexaose -> D-Glucose + Maltopentaose  (cytosol)
   Genes: NP_811998.1 or NP_812609.1 or NP_812615.1

13. Amylomaltase (maltopentaose), EC 2.4.1.25
   Maltose + Maltopentaose -> D-Glucose + Maltohexaose  (cytosol)
   Genes: NP_811059.1

14. Maltodextrin glucosidase (maltopentaose), EC 3.2.1.74
   H2O + Maltopentaose -> D-Glucose + Maltotetraose  (cytosol)
   Genes: NP_811998.1 or NP_812609.1 or NP_812615.1

15. Amylomaltase (maltotetraose), EC 2.4.1.25
   Maltose + Maltotetraose -> D-Glucose + Maltopentaose  (cytosol)
   Genes: NP_811059.1

16. Maltodextrin glucosidase (maltotetraose)
   H2O + Maltotetraose -> D-Glucose + Maltotriose  (cytosol)
   Genes: NP_811998.1 or NP_812609.1 or NP_812615.1

17. Amylomaltase (maltotriose), EC 2.4.1.25
   Maltose + Maltotriose -> D-Glucose + Maltotetraose  (cytosol)
   Genes: NP_811059.1

18. Maltodextrin glucosidase (maltotriose), EC 3.2.1.20
   H2O + Maltotriose -> D-Glucose + Maltose  (cytosol)
   Genes: NP_811998.1 or NP_812609.1 or NP_812615.1

19. Maltose trehalose isomerase, EC 5.4.99.16
   Trehalose <-> Maltose  (cytosol)
   Genes: NP_812609.1

20. N-acetylmuramate 6-phosphate hydrolase, EC 4.2.1.126
   N-acetylmuramate 6-phosphate + H2O -> N-Acetyl-D-glucosamine 6-phosphate + D-Lactate  (cytosol)
   Genes: NP_809046.1

21. N-acetylglucosamine-6-phosphate deacetylase, EC 3.5.1.25
   N-Acetyl-D-glucosamine 6-phosphate + H2O -> Acetate + D-Glucosamine 6-phosphate  (cytosol)
   Genes: NP_809588.1 or NP_809589.1 or NP_812499.1

22. Glucosamine-6-phosphate deaminase, EC 3.5.99.6
   D-Glucosamine 6-phosphate + H2O -> D-Fructose 6-phosphate + Ammonium  (cytosol)
   Genes: NP_809171.1 or NP_812498.1 or NP_813038.1

23. N-acetylmannosamine 6-phosphate epimerase, EC 5.1.3.9
   N-Acetyl-D-mannosamine 6-phosphate <-> N-Acetyl-D-glucosamine 6-phosphate  (cytosol)

24. Alcohol dehydrogenase (methanol), EC 1.1.1.244
   Methanol + NAD+ <-> Formaldehyde + H+ + NADH  (cytosol)
   Genes: NP_810884.1

25. Allantoate amidohydrolase, EC 3.5.3.9
   Allantoate + 2 H+ + 2 H2O -> CO2 + 2 Ammonium + (-)-Ureidoglycolate  (cytosol)

26. Altronate hydrolase, EC 4.2.1.7
   D-Altronate -> 2-Dehydro-3-deoxy-D-gluconate + H2O  (cytosol)
   Genes: NP_809399.1

27. 2-dehydro-3-deoxygluconokinase, EC 2.7.1.45
   2-Dehydro-3-deoxy-D-gluconate + ATP -> 2-Dehydro-3-deoxy-D-gluconate 6-phosphate + ADP + H+  (cytosol)
   Genes: NP_809401.1 or NP_811711.1

28. N-acetyl-D-mannosamine kinase, EC 2.7.1.60
   N-Acetyl-D-mannosamine + ATP -> N-Acetyl-D-mannosamine 6-phosphate + ADP + H+  (cytosol)

29. L-fucose isomerase, EC 5.3.1.3
   D Arabinose <-> D-Ribulose  (cytosol)
   Genes: NP_810186.1 or NP_812033.1

30. L-arabinose isomerase, EC 5.3.1.4
   L-Arabinose <-> L-Ribulose  (cytosol)
   Genes: NP_809264.1

31. L-ribulokinase (L-ribulose), EC 2.7.1.16
   ATP + L-Ribulose -> ADP + H+ + L-Ribulose 5-phosphate  (cytosol)
   Genes: NP_809263.1

32. L-ribulose-phosphate 4-epimerase, EC 5.1.3.4
   L-Ribulose 5-phosphate <-> D-Xylulose 5-phosphate  (cytosol)
   Genes: NP_809266.1

33. 3,5-cyclic-nucleotide phosphodiesterase
   H2O + Cyclic diguanosine monophosphate -> H+ + 5-Phosphoguanylyl(3->5)guanosine  (cytosol)
   Genes: NP_809971.1 or NP_810382.1 or NP_810511.1 or NP_811346.1

34. Deoxyribokinase, EC 2.7.1.15
   ATP + Deoxyribose -> 2-Deoxy-D-ribose 5-phosphate + ADP + H+  (cytosol)
   Genes: NP_811716.1 or NP_812488.1

35. Deoxyribose-phosphate aldolase, EC 4.1.2.4
   2-Deoxy-D-ribose 5-phosphate -> Acetaldehyde + Glyceraldehyde 3-phosphate  (cytosol)
   Genes: NP_812175.1 or NP_813336.1

36. Tagatose-bisphosphate aldolase, EC 4.1.2.40
   D-Tagatose 1,6-biphosphate <-> Dihydroxyacetone phosphate + Glyceraldehyde 3-phosphate  (cytosol)

37. Alkaline phosphatase, EC 3.1.3.2
   Dihydroxyacetone phosphate + H2O -> Dihydroxyacetone + Phosphate  (cytosol)
   Genes: NP_812619.1

38. L-fuculose 1-phosphate aldolase, EC 4.1.2.17
   L-Fuculose 1-phosphate <-> Dihydroxyacetone phosphate + L-Lactaldehyde  (cytosol)
   Genes: NP_810187.1

39. Glycerol-3-phosphate dehydrogenase (NADP), EC 1.1.1.94
   Glycerol 3-phosphate + NADP+ <-> Dihydroxyacetone phosphate + H+ + NADPH  (cytosol)
   Genes: NP_811036.1

40. Rhamnulose-1-phosphate aldolase, EC 4.1.2.19
   L-Rhamnulose 1-phosphate <-> Dihydroxyacetone phosphate + L-Lactaldehyde  (cytosol)
   Genes: NP_812677.1

41. D(-)-tartrate dehydratase, EC 4.2.1.81
   D-tartrate -> H2O + Oxaloacetate  (cytosol)
   Genes: NP_811169.1

42. L-fucose isomerase, EC 5.3.1.3
   L-Fucose <-> L-fuculose  (cytosol)
   Genes: NP_810186.1

43. L-fuculokinase, EC 2.7.1.51
   ATP + L-fuculose -> ADP + L-Fuculose 1-phosphate + H+  (cytosol)

44. Beta-fructofuranosidase, EC 3.2.1.26
   H2O + Sucrose 6-phosphate -> D-Fructose + D-Glucose 6-phosphate  (cytosol)
   Genes: NP_810673.1

45. Phosphoglucomutase, EC 5.4.2.5
   D-Glucose 1-phosphate <-> D-Glucose 6-phosphate  (cytosol)
   Genes: NP_809610.1 or NP_811040.1 or NP_812331.1

46. Alpha,alpha-trehalose-phosphate synthase (UDP-forming), EC 2.4.1.15
   D-Glucose 6-phosphate + UDPglucose -> H+ + Alpha,alpha'-Trehalose 6-phosphate + UDP  (cytosol)

47. Trehalose-6-phosphate hydrolase, EC 3.2.1.93
   H2O + Alpha,alpha'-Trehalose 6-phosphate -> D-Glucose 6-phosphate + D-Glucose  (cytosol)
   Genes: NP_812609.1

48. Glycerol-3-phosphatase, EC 3.1.3.21
   Glycerol 3-phosphate + H2O -> Glycerol + Phosphate  (cytosol)
   Genes: NP_812264.1

49. Aldose-1-epimerase, EC 5.1.3.3
   Beta D-Galactose -> D-Galactose  (periplasm)
   Genes: NP_811761.1

50. A-galactosidase (melibiose), EC 3.2.1.22
   H2O + Melibiose -> D-Galactose + D-Glucose  (cytosol)
   Genes: NP_811763.1 or NP_811998.1

51. Galactokinase, EC 2.7.1.6
   ATP + D-Galactose <-> ADP + Alpha-D-Galactose 1-phosphate + H+  (cytosol)
   Genes: NP_809283.1

52. Galactitol-1-phosphate dehydrogenase, EC 1.1.1.251, 1.1.1.
   Galactitol 1-phosphate + NAD+ <-> H+ + NADH + D-Tagatose 6-phosphate  (cytosol)
   Genes: NP_812528.1

53. Phosphofructokinase, EC 2.7.1.56
   ATP + D-Tagatose 6-phosphate -> ADP + H+ + D-Tagatose 1,6-biphosphate  (cytosol)
   Genes: NP_810015.1 or NP_810975.1 or NP_812268.1

54. Glucuronate isomerase (D-glucuronate), EC 5.3.1.12
   D-Glucuronate <-> D-Fructuronate  (cytosol)
   Genes: NP_809736.2

55. Mannonate oxidoreductase, EC 1.1.1.57
   D-Mannonate + NAD+ <-> D-Fructuronate + H+ + NADH  (cytosol)

56. Glucuronate isomerase (D-galacturonate), EC 5.3.1.12
   D-Galacturonate <-> D-Tagaturonate  (cytosol)
   Genes: NP_809736.2

57. Tagaturonate reductase, EC 1.1.1.58
   D-Altronate + NAD+ <-> H+ + NADH + D-Tagaturonate  (cytosol)
   Genes: NP_809738.1

58. Hydroxypyruvate reductase (NADH), EC 1.1.1.81
   H+ + Hydroxypyruvate + NADH -> (R)-Glycerate + NAD+  (cytosol)
   Genes: NP_810065.1 or NP_810120.1 or NP_810488.1

59. Ketoinositol reductase
   Myo-Inositol + NADP+ <-> H+ + NADPH + 2-Inosose  (cytosol)
   Genes: NP_812384.1 or NP_812494.1

60. B-galactosidase, EC 3.2.1.23
   H2O + Lactose -> D-Galactose + D-Glucose  (cytosol)
   Genes: NP_809374.1 or NP_809906.1 or NP_812252.1 or NP_812425.1 or NP_812479.1 or NP_813063.1

61. B-galactosidase, EC 3.2.1.23
   H2O + Lactose -> D-Galactose + D-Glucose  (periplasm)
   Genes: NP_812479.1

62. Lyxose isomerase, EC 5.3.1.-
   L-Lyxose -> L-Xylulose  (cytosol)
   Genes: NP_812675.1

63. L-xylulokinase, EC 2.7.1.53
   ATP + L-Xylulose -> ADP + H+ + L-Xylulose 5-phosphate  (cytosol)

64. L-xylulose 5-phosphate 3-epimerase, EC 5.1.3.22
   L-Xylulose 5-phosphate -> L-Ribulose 5-phosphate  (cytosol)
   Genes: NP_809266.1

65. D-mannonate hydrolyase, EC 4.2.1.8
   D-Mannonate -> 2-Dehydro-3-deoxy-D-gluconate + H2O  (cytosol)
   Genes: NP_810345.1

66. 2-Oxobutanoate formate lyase, EC 2.3.1.54
   2-Oxobutanoate + CoA -> Formate + Propanoyl-CoA  (cytosol)
   Genes: NP_813649.1 or (NP_813648.1 and NP_813649.1)

67. Pyruvate synthase
   2-Oxobutanoate + CoA + Ferredoxin (oxidized form 4:2) <-> CO2 + H+ + Propanoyl-CoA + Ferredoxin (reduced form 4:2)  (cytosol)
   Genes: NP_809242.1 and NP_809243.1 and NP_809244.1 and NP_809246.1

68. 4-methyl-2-oxopentaoate dehydrogenase (ferredoxin)
   4-Methyl-2-oxopentanoate + CoA + Ferredoxin (oxidized form 4:2) <-> CO2 + H+ + Isovaleryl-CoA + Ferredoxin (reduced form 4:2)  (cytosol)
   Genes: NP_809242.1 and NP_809243.1 and NP_809244.1 and NP_809246.1

69. 3-methyl-2-oxobutanoate dehydrogenase (ferredoxin)
   3-Methyl-2-oxobutanoate + CoA + Ferredoxin (oxidized form 4:2) <-> CO2 + H+ + Isobutyryl-CoA + Ferredoxin (reduced form 4:2)  (cytosol)
   Genes: NP_809242.1 and NP_809243.1 and NP_809244.1 and NP_809246.1

70. 3-methyl-2-oxopentanoate dehydrogenase (ferredoxin)
   (S)-3-Methyl-2-oxopentanoate + CoA + Ferredoxin (oxidized form 4:2) <-> CO2 + H+ + 2-Methylbutanoyl-CoA + Ferredoxin (reduced form 4:2)  (cytosol)
   Genes: NP_809242.1 and NP_809243.1 and NP_809244.1 and NP_809246.1

71. Propanoyl-CoA: succinate CoA-transferase, EC 2.8.3.1
   Propanoyl-CoA + Succinate -> Propionate (n-C3:0) + Succinyl-CoA  (cytosol)
   Genes: NP_812105.1

72. Propionate kinase, EC 2.7.2.15
   ADP + Propanoyl phosphate <-> ATP + Propionate (n-C3:0)  (cytosol)
   Genes: NP_812604.1

73. Methylmalonyl-CoA mutase
   Succinyl-CoA -> (S)-Methylmalonyl-CoA  (cytosol)
   Genes: NP_811003.1

74. Methylmalonyl-CoA decarboxylase, EC 4.1.1.9
   H+ + (S)-Methylmalonyl-CoA -> CO2 + Propanoyl-CoA  (cytosol)

75. Phosphate acetyltransferase, EC 2.3.1.8
   Phosphate + Propanoyl-CoA -> CoA + Propanoyl phosphate  (cytosol)
   Genes: NP_812603.1

76. Methylmalonyl-CoA epimerase, EC 5.1.99.1
   (R)-Methylmalonyl-CoA <-> (S)-Methylmalonyl-CoA  (cytosol)
   Genes: NP_810598.1

77. Methylmalonyl-CoA mutase, EC 5.4.99.2
   Succinyl-CoA -> (R)-Methylmalonyl-CoA  (cytosol)
   Genes: NP_811003.1 or (NP_811003.1 and NP_811004.1)

78. Phenylacetate-CoA ligase, EC 6.2.1.30
   ATP + CoA + Phenylacetic acid -> AMP + Phenylacetyl-CoA + Diphosphate  (cytosol)
   Genes: NP_809484.1

79. Phosphoglycolate phosphatase, EC 3.1.3.18
   2-Phosphoglycolate + H2O -> Glycolate + Phosphate  (cytosol)
   Genes: NP_813095.1 or NP_813226.1

80. Phosphomannomutase, EC 5.4.2.8
   D-Mannose 1-phosphate <-> D-Mannose 6-phosphate  (cytosol)
   Genes: NP_809389.1 or NP_810461.1 or NP_812861.1

81. Mannose 6-phosphate phosphatase
   H2O + D-Mannose 6-phosphate -> D-Mannose + Phosphate  (cytosol)
   Genes: NP_812264.1

82. Hexokinase (D-mannose:ATP), EC 2.7.1.7
   ATP + D-Mannose -> ADP + H+ + D-Mannose 6-phosphate  (cytosol)
   Genes: NP_811343.1

83. L-rhamnose isomerase, EC 5.3.1.14
   L-Rhamnose <-> L-Rhamnulose  (cytosol)
   Genes: NP_812675.1

84. Rhamnulokinase, EC 2.7.1.5
   ATP + L-Rhamnulose -> ADP + H+ + L-Rhamnulose 1-phosphate  (cytosol)
   Genes: NP_812674.1

85. Sucrose hydrolyzing enzyme, EC 3.2.1.48
   H2O + Sucrose -> D-Fructose + D-Glucose  (cytosol)
   Genes: NP_810673.1 or NP_812609.1

86. UDPglucose 4-epimerase, EC 5.1.3.2
   UDPglucose <-> UDPgalactose  (cytosol)
   Genes: NP_809294.1 or NP_809536.1 or NP_810283.1

87. Xylose isomerase, EC 5.3.1.5
   D-Xylose <-> D-Xylulose  (cytosol)
   Genes: NP_809706.1

88. Xylulokinase, EC 2.7.1.17
   ATP + D-Xylulose -> ADP + H+ + D-Xylulose 5-phosphate  (cytosol)
   Genes: NP_809705.1 or NP_813334.1

89. Ribose 5-phosphate phosphatase
   H2O + Alpha-D-Ribose 5-phosphate -> Phosphate + D-Ribose  (cytosol)
   Genes: NP_812264.1

90. Ribokinase, EC 2.7.1.15
   ATP + D-Ribose -> ADP + H+ + Alpha-D-Ribose 5-phosphate  (cytosol)
   Genes: NP_811715.1 or NP_811716.1 or NP_812488.1

Genes: NP_812144.1, NP_812218.1, NP_813601.1, NP_809046.1, NP_809588.1, NP_809589.1, NP_812499.1, NP_810884.1, NP_812619.1, NP_809399.1, NP_811059.1, NP_810186.1, NP_812033.1, NP_809264.1, NP_809971.1, NP_810382.1, NP_810511.1, NP_811346.1, NP_809401.1, NP_811711.1, NP_811716.1, NP_812488.1, NP_812175.1, NP_813336.1, NP_811169.1, NP_812264.1, NP_810187.1, NP_810673.1, NP_811036.1, NP_809171.1, NP_812498.1, NP_813038.1, NP_809283.1, NP_811761.1, NP_811763.1, NP_811998.1, NP_812528.1, NP_809736.2, NP_811343.1, NP_810670.1, NP_812217.1, NP_810065.1, NP_810120.1, NP_810488.1, NP_812384.1, NP_812494.1, NP_809374.1, NP_809906.1, NP_812252.1, NP_812425.1, NP_812479.1, NP_813063.1, NP_809448.1, NP_812678.1, NP_812675.1, NP_809286.1, NP_809389.1, NP_809471.1, NP_811061.1, NP_812609.1, NP_812615.1, NP_810598.1, NP_811003.1, NP_811004.1, NP_810345.1, NP_813649.1, NP_813648.1, NP_809484.1, NP_810015.1, NP_810975.1, NP_812268.1, NP_813095.1, NP_813226.1, NP_809610.1, NP_811040.1, NP_812331.1, NP_810461.1, NP_812861.1, NP_809242.1, NP_809243.1, NP_809244.1, NP_809246.1, NP_812604.1, NP_812105.1, NP_812603.1, NP_811715.1, NP_809263.1, NP_809266.1, NP_812674.1, NP_812677.1, NP_809738.1, NP_809294.1, NP_809536.1, NP_810283.1, NP_809706.1, NP_809705.1, NP_813334.1

Subsystem: Alternate Carbon Metabolism